One subsystem of EMBL GEMs Neisseria sicca FDAARGOS 260, a genome-scale metabolic model of Neisseria sicca FDAARGOS 260: 3 reactions and 3 genes.
The model file names no subsystems; reactions are grouped by the subsystem or pathway that their identifiers have in BiGG, VMH, KEGG or MetaCyc, so a group may be only a fragment of its pathway.

1. GLYCL 2, EC 2.1.2.10
   CO2 + 5,10-Methylenetetrahydrofolate + NADH + Ammonium → Glycine + NAD+ + 5,6,7,8-Tetrahydrofolate  (cytosol)
   Genes: WP_080613815.1

2. Carboxylic acid dissociation
   CO2 + H2O ⇌ Carbonic acid  (cytosol)
   Genes: WP_080614413.1

3. Nitric Oxide reductase (cytochrome b) periplasmic
   Menaquinol 8 [cytosol] + 2 Nitric oxide [periplasm] → Menaquinone 8 [cytosol] + H2O [periplasm] + Nitrous oxide [periplasm]
   Genes: WP_080613941.1

Genes: WP_080613815.1, WP_080614413.1, WP_080613941.1

Subsystem: Nitrogen metabolism